Cardiolipin Biosynthesis CL(16:1(9Z)/18:1(9Z)/22:5(7Z,10Z,13Z,16Z,19Z)/22:5(7Z,10Z,13Z,16Z,19Z)) (SMP0027729, PW028606)

Organism: Homo sapiens
Category: Metabolite Pathway / Metabolic

Summary:
Cardiolipin (CL) is an important component of the inner mitochondrial membrane where it constitutes about 20% of the total lipid composition. It is essential for the optimal function of numerous enzymes that are involved in mitochondrial energy metabolism. (Wikipedia) Cardiolipin biosynthesis occurs mainly in the mitochondria, but there also exists an alternative synthesis route for CDP-diacylglycerol that takes place in the endoplasmic reticulum. This second route may supplement this pathway. All membrane-localized enzymes are coloured dark green in the image. First, dihydroxyacetone phosphate (or glycerone phosphate) from glycolysis is used by the cytosolic enzyme glycerol-3-phosphate dehydrogenase [NAD(+)] to synthesize sn-glycerol 3-phosphate. Second, the mitochondrial outer membrane enzyme glycerol-3-phosphate acyltransferase esterifies an acyl-group to the sn-1 position of sn-glycerol 3-phosphate to form 1-acyl-sn-glycerol 3-phosphate (lysophosphatidic acid or LPA). Third, the enzyme 1-acyl-sn-glycerol-3-phosphate acyltransferase converts LPA into phosphatidic acid (PA or 1,2-diacyl-sn-glycerol 3-phosphate) by esterifying an acyl-group to the sn-2 position of the glycerol backbone. PA is then transferred to the inner mitochondrial membrane to continue cardiolipin synthesis. Fourth, magnesium-dependent phosphatidate cytidylyltransferase catalyzes the conversion of PA into CDP-diacylglycerol. Fifth, CDP-diacylglycerol--glycerol-3-phosphate 3-phosphatidyltransferase synthesizes phosphatidylglycerophosphate (PGP). Sixth, phosphatidylglycerophosphatase and protein-tyrosine phosphatase dephosphorylates PGP to form phosphatidylglycerol (PG). Last, cardiolipin synthase catalyzes the synthesis of cardiolipin by transferring a phosphatidyl group from a second CDP-diacylglycerol to PG. It requires a divalent metal cation cofactor.

Proteins:
Phosphatidate cytidylyltransferase 2 (CDS2, O95674); Cardiolipin synthase (CRLS1, Q9UJA2); CDP-diacylglycerol--glycerol-3-phosphate 3-phosphatidyltransferase, mitochondrial (PGS1, Q32NB8); Glycerol-3-phosphate acyltransferase 1, mitochondrial (GPAM, Q9HCL2); Glycerol-3-phosphate dehydrogenase [NAD(+)], cytoplasmic (GPD1, P21695); Phosphatidylglycerophosphatase and protein-tyrosine phosphatase 1 (PTPMT1, Q8WUK0); 1-acyl-sn-glycerol-3-phosphate acyltransferase epsilon (AGPAT5, Q9NUQ2)

Metabolites:
CDP-DG(16:1(9Z)/18:1(9Z)); CDP-DG(22:5(7Z,10Z,13Z,16Z,19Z)/22:5(7Z,10Z,13Z,16Z,19Z)); CL(16:1(9Z)/18:1(9Z)/22:5(7Z,10Z,13Z,16Z,19Z)/22:5(7Z,10Z,13Z,16Z,19Z)); Coenzyme A; Cytidine monophosphate; Cytidine triphosphate; Dihydroxyacetone phosphate; Glycerol 3-phosphate; Hydrogen Ion; LPA(16:1(9Z)/0:0); NAD; NADH; Oleoyl-CoA; PA(16:1(9Z)/18:1(9Z)); PG(16:1(9Z)/18:1(9Z)); PGP(16:1(9Z)/18:1(9Z)); Palmitoleyl-CoA; Phosphate; Pyrophosphate; Water

Steps:
1. NADH + Dihydroxyacetone phosphate + Hydrogen Ion => NAD + Glycerol 3-phosphate; enzyme: Glycerol-3-phosphate dehydrogenase [NAD(+)], cytoplasmic (GPD1)
2. Palmitoleyl-CoA + Glycerol 3-phosphate => Coenzyme A + LPA(16:1(9Z)/0:0); enzyme: Glycerol-3-phosphate acyltransferase 1, mitochondrial (GPAM)
3. LPA(16:1(9Z)/0:0) + Oleoyl-CoA => PA(16:1(9Z)/18:1(9Z)) + Coenzyme A; enzyme: 1-acyl-sn-glycerol-3-phosphate acyltransferase epsilon (AGPAT5)
4. PA(16:1(9Z)/18:1(9Z)) + Cytidine triphosphate => Pyrophosphate + CDP-DG(16:1(9Z)/18:1(9Z)); enzyme: Phosphatidate cytidylyltransferase 2 (CDS2); EC 2.7.7.41
5. Glycerol 3-phosphate + CDP-DG(16:1(9Z)/18:1(9Z)) => Cytidine monophosphate + PGP(16:1(9Z)/18:1(9Z)); enzyme: CDP-diacylglycerol--glycerol-3-phosphate 3-phosphatidyltransferase, mitochondrial (PGS1); EC 2.7.8.5
6. Water + PGP(16:1(9Z)/18:1(9Z)) => PG(16:1(9Z)/18:1(9Z)) + Phosphate; enzyme: Phosphatidylglycerophosphatase and protein-tyrosine phosphatase 1 (PTPMT1)
7. PG(16:1(9Z)/18:1(9Z)) + CDP-DG(22:5(7Z,10Z,13Z,16Z,19Z)/22:5(7Z,10Z,13Z,16Z,19Z)) => Cytidine monophosphate + CL(16:1(9Z)/18:1(9Z)/22:5(7Z,10Z,13Z,16Z,19Z)/22:5(7Z,10Z,13Z,16Z,19Z)); enzyme: Cardiolipin synthase (CRLS1)

Linked pathways:
Glycolysis via Dihydroxyacetone phosphate

References:
PMID 16678169, PMID 21173190, PMID 22409430, PMID 18238778, PMID 16460752, PMID 24549054, PMID 7772607, PMID 14702039, PMID 17974005